One carbon pool by folate in an organism or community that the file does not name
Subsystem of SRR9205634.asm1 (Gibbons-Lab/2021_microbiome_course_data), a genome-scale metabolic model of an organism or community that the file does not name. It holds 3 reactions and 5 genes.
The model file names no subsystems; reactions are grouped by the subsystem or pathway that their identifiers have in BiGG, VMH, KEGG or MetaCyc, so a group may be only a fragment of its pathway.

1. Dihydrofolate reductase (NAD+) (DHFR2i), EC 1.5.1.3
   7,8-Dihydrofolate + H+ + Nicotinamide adenine dinucleotide - reduced => Nicotinamide adenine dinucleotide + 5,6,7,8-Tetrahydrofolate  (cytosol)
   Genes: k141_15_133 or k141_15_134
   KEGG R00936; MetaNetX MNXR97402

2. Glycine cleavage complex (GCCb), EC 2.1.2.10
   S Aminomethyldihydrolipoylprotein CH6NS2X + 5,6,7,8-Tetrahydrofolate => Dihydrolipolprotein H2S2X + 5,10-Methylenetetrahydrofolate + Ammonium  (cytosol)
   Genes: k141_15_208 or k141_32_403
   KEGG R04125; MetaNetX MNXR100068

3. FGFT_1
   N1-(5-Phospho-D-ribosyl)glycinamide + H2O + 5,10-Methenyltetrahydrofolate => N2-Formyl-N1-(5-phospho-D-ribosyl)glycinamide + 2 H+ + 5,6,7,8-Tetrahydrofolate  (cytosol)
   Genes: k141_15_16